One subsystem of agita_genomic (mishakula-group/Dechloromonas_agitata_GSM), a genome-scale metabolic model of an organism or community that the file does not name: 27 reactions and 6 genes.

- Propionate + Lactoyl-CoA-c0 <-> H+-c0 + L-Lactate-c0 + Propionyl-CoA-c0 in the cytosol. lactoyl-CoA:propanoate CoA-transferase (EC 2.8.3.1), encoded by NZ_KI912532_1_441467_439833.
- H+-c0 + NADH-c0 + Tiglyl-CoA-c0 -> NAD-c0 + 2-Methylbutyryl-CoA-c0 in the cytosol. 2-methyl-branched-chain-acyl-CoA:NAD+ 2-oxidoreductase (EC 1.3.8.5, 1.3.1.52), encoded by NZ_KI912532_1_786541_787668.
- NAD-c0 + 2-methyl-3-hydroxy-butyryl-CoA-c0 <-> H+-c0 + NADH-c0 + 2-Methylacetoacetyl-CoA-c0 in the cytosol. (2S,3S)-3-hydroxy-2-methylbutanoyl-CoA:NAD+ oxidoreductase (EC 1.1.1.178), encoded by NZ_KI912532_1_225568_224972.
- Acetyl-CoA-c0 + Propionyl-CoA-c0 <-> CoA-c0 + 2-Methylacetoacetyl-CoA-c0 in the cytosol. acetyl-CoA:propanoyl-CoA 2-C-acetyltransferase (EC 2.3.1.16), encoded by NZ_KI912532_1_2268105_2269373.
- NAD-c0 + 3-Hydroxy-2-methyl-butyryl-CoA <-> 2 H+-c0 + NADH-c0 + 2-Methylacetoacetyl-CoA-c0 in the cytosol. 3-hydroxy-2-methylbutyryl-CoA-dehydrogenase (EC 1.1.1.178), encoded by NZ_KI912532_1_225568_224972.
- CoA-c0 + Benzoyl acetyl-CoA <-> H+-c0 + Acetyl-CoA-c0 + Benzoyl-CoA-c0 in the cytosol. rxn03796 (EC 2.3.1.16), encoded by NZ_KI912532_1_2268105_2269373.
- Acetyl-CoA-c0 + Propionate <-> Acetate-c0 + Propionyl-CoA-c0 in the cytosol. Acetyl-CoA:propanoate CoA-transferase (EC 2.8.3.1), encoded by NZ_KI912532_1_441467_439833.
- Acetate-c0 + Lactoyl-CoA-c0 <-> H+-c0 + L-Lactate-c0 + Acetyl-CoA-c0 in the cytosol. rxn03798 (EC 2.8.3.1), encoded by NZ_KI912532_1_441467_439833.
- Acetyl-CoA-c0 + Butyryl-CoA-c0 <-> CoA-c0 + 3-Oxohexanoyl-CoA-c0 in the cytosol. butanoyl-CoA:acetyl-CoA C-butanoyltransferase (EC 2.3.1.16), encoded by NZ_KI912532_1_2268105_2269373.
- CoA-c0 + 3-Oxoadipyl-CoA-c0 -> Acetyl-CoA-c0 + Succinyl-CoA-c0 in the cytosol. Succinyl-CoA:acetyl-CoA C-acyltransferase (EC 2.3.1.16), encoded by NZ_KI912532_1_2268105_2269373.
- Acetyl-CoA-c0 + Octanoyl-CoA-c0 <-> CoA-c0 + 3-Oxodecanoyl-CoA-c0 in the cytosol. Octanoyl-CoA:acetyl-CoA C-acyltransferase (EC 2.3.1.16), encoded by NZ_KI912532_1_2268105_2269373.
- Acetyl-CoA-c0 + Myristoyl-CoA-c0 <-> CoA-c0 + 3-Oxopalmitoyl-CoA-c0 in the cytosol. myristoyl-CoA:acetylCoA C-myristoyltransferase (EC 2.3.1.16), encoded by NZ_KI912532_1_2268105_2269373.
- Acetyl-CoA-c0 + Decanoyl-CoA-c0 <-> CoA-c0 + 3-Oxododecanoyl-CoA-c0 in the cytosol. Decanoyl-CoA:acetyl-CoA C-acyltransferase (EC 2.3.1.16), encoded by NZ_KI912532_1_2268105_2269373.
- Acetyl-CoA-c0 + Hexanoyl-CoA <-> CoA-c0 + 3-Oxooctanoyl-CoA-c0 in the cytosol. Hexanoyl-CoA:acetyl-CoA C-acyltransferase (EC 2.3.1.16), encoded by NZ_KI912532_1_2268105_2269373.
- Acetyl-CoA-c0 + Acyl-CoA-c0 <-> CoA-c0 + 3-Oxoacyl-CoA-c0 in the cytosol. Acyl-CoA:acetyl-CoA C-acyltransferase (EC 2.3.1.16), encoded by NZ_KI912532_1_2268105_2269373.
- Acetyl-CoA-c0 + Lauroyl-CoA-c0 <-> CoA-c0 + 3-Oxotetradecanoyl-CoA-c0 in the cytosol. Lauroyl-CoA:acetyl-CoA C-acyltransferase (EC 2.3.1.16), encoded by NZ_KI912532_1_2268105_2269373.
- Acetyl-CoA-c0 + OPC6-CoA <-> CoA-c0 + 3-Oxo-OPC8-CoA in the cytosol. rxn07681 (EC 2.3.1.16), encoded by NZ_KI912532_1_2268105_2269373.
- Acetyl-CoA-c0 + OPC4-CoA <-> CoA-c0 + 3-Oxo-OPC6-CoA in the cytosol. rxn07685 (EC 2.3.1.16), encoded by NZ_KI912532_1_2268105_2269373.
- Acetyl-CoA-c0 + (+)-7-Isojasmonic acid CoA <-> CoA-c0 + 3-Oxo-OPC4-CoA in the cytosol. rxn07689 (EC 2.3.1.16), encoded by NZ_KI912532_1_2268105_2269373.
- Acetyl-CoA-c0 + (4Z,7Z,10Z,13Z,16Z,19Z)-Docosahexaenoyl-CoA <-> CoA-c0 + (6Z,9Z,12Z,15Z,18Z,21Z)-3-Oxotetracosahexa-6,9,12,15,18,21-enoyl-CoA in the cytosol. rxn07727 (EC 2.3.1.16), encoded by NZ_KI912532_1_2268105_2269373.
- Acetyl-CoA-c0 + (4Z,7Z,10Z,13Z,16Z)-Docosapentaenoyl-CoA <-> CoA-c0 + (6Z,9Z,12Z,15Z,18Z)-3-Oxotetracosapenta-6,9,12,15,18-enoyl-CoA in the cytosol. rxn07743 (EC 2.3.1.16), encoded by NZ_KI912532_1_2268105_2269373.
- CoA-c0 + 7-Methyl-3-oxo-6-octenoyl-CoA <-> Acetyl-CoA-c0 + 5-Methylhex-4-enoyl-CoA in the cytosol. 7-methyl-3-oxo-6-octenoyl-CoA:acetyl-CoA C-acyltransferase (EC 2.3.1.16), encoded by NZ_KI912532_1_2268105_2269373.
- CoA-c0 + 5-Methyl-3-oxo-4-hexenoyl-CoA <-> H+-c0 + Acetyl-CoA-c0 + Dimethylacryloyl-CoA-c0 in the cytosol. 3-methylcrotonyl-CoA:acetyl-CoA C-acyltransferase (EC 2.3.1.16), encoded by NZ_KI912532_1_2268105_2269373.
- H2O-c0 + H+-c0 + Crotonyl-CoA-c0 <-> 3-Hydroxybutanoyl-CoA in the cytosol. rxn03874 (EC 4.2.1.55), encoded by NZ_KI912532_1_258952_258188 or NZ_KI912532_1_673748_674509.
- CoA-c0 + 3-Oxostearoyl-CoA-c0 -> H+-c0 + Acetyl-CoA-c0 + Palmitoyl-CoA-c0 in the cytosol. 3-ketoacyl-CoA thiolase (EC 2.3.1.16), encoded by NZ_KI912532_1_2268105_2269373.
- (S)-3-Hydroxybutyryl-CoA-c0 <-> H2O-c0 + Crotonyl-CoA-c0 in the cytosol. (S)-3-Hydroxybutanoyl-CoA hydro-lyase (EC 4.2.1.55), encoded by NZ_KI912532_1_258952_258188 or NZ_KI912532_1_673748_674509.
- (R)-3-Hydroxybutanoyl-CoA <-> H2O-c0 + Crotonyl-CoA-c0 in the cytosol. (3R)-3-Hydroxybutanoyl-CoA hydro-lyase (EC 4.2.1.55), encoded by NZ_KI912532_1_258952_258188 or NZ_KI912532_1_673748_674509.

Subsystem: propanoate fermentation to 2-methylbutanoate